Generated by homology with MetaCyc database (JunGeng/Microbiota-D3): type I lipoteichoic acid biosynthesis (S. aureus)
Organism: Streptococcus parasanguinis ATCC 15912
8 reactions and 8 genes.

reaction | equation | compartment | EC | gene rule | PMID
UTP-glucose-1-phosphate uridylyltransferase;UTP--glucose-1-phosphate uridylyltransferase;UDP-glucose pyrophosphorylase;UTPmdashglucose-1-phosphate uridylyltransferase;UTP:glucose-1-phosphate uridylyltransferase;UDP-galactose/glucose pyrophosphorylase;UDP-D-glucose pyrophosphorylase | alpha-D-glucopyranose 1-phosphate + H+ + UTP ⇌ UDP-alpha-D-glucose + diphosphate | system | 2.7.7.64, 2.7.7.9 | galU | 16829585
monoglucosyldiacylglycerol synthase;diacylglycerol beta-glucosyltransferase | UDP-alpha-D-glucose + 1,2-Diacyl-sn-glycerol → Glcbeta1->3acyl2Gro + H+ + UDP | system | 2.4.1.336 | HMPREF0833_RS08280 | -
lipoteichoic acid glycerol phosphate primase | L-1-PHOSPHATIDYL-GLYCEROL + Diglucosyl-diacylglycerol → 1,2-Diacyl-sn-glycerol + 1,2-diacyl-3-O-[6-O-(sn-glycerol phospho)-(beta-D-glucopyranosyl-(1->6)-O-beta-D-glucopyranosyl)]-sn-glycerol | system | - | HMPREF0833_RS01655 | -
diacylglycerol kinase | ATP + 1,2-Diacyl-sn-glycerol → ADP + 1-acyl-2-hexadecenoyl-sn-glycero-3-phosphate + H+ | system | 2.7.1.107 | HMPREF0833_RS01645 | -
phosphatidate cytidylyltransferase;CTP:phosphatidate cytidyltransferase;CDP-diacylglycerol synthase | CTP + 1-acyl-2-hexadecenoyl-sn-glycero-3-phosphate + H+ → CDP-DAG + diphosphate | system | 2.7.7.41 | HMPREF0833_RS08780 | -
CDP-diacylglycerol glycerol-3-phosphate 3-phosphatidyltransferase;phosphatidylglycerophosphate synthase;CDP-diacylglycerol--glycerol-3-phosphate 3-phosphatidyltransferase;phosphatidylglycerolphosphate synthase | CDP-DAG + sn-glycerol 3-phosphate → CMP + 1-(3-sn-phosphatidyl)-sn-glycerol 3-phosphate + H+ | system | 2.7.8.5 | pgsA | -
D-alanine carrier protein:PG D-alanyltransferase | D-Ala-DltC + L-1-PHOSPHATIDYL-GLYCEROL → 1-Phosphatidyl-2-O-D-Ala-Glycerol + ACP | system | - | dltD | -
D-alanine--[D-alanyl carrier protein] ligase;D-alanine--[D-alanine carrier protein] ligase | ATP + D-alanine + ACP → AMP + D-Ala-DltC + diphosphate | system | 6.2.1.54 | dltA | -

Genes: galU, HMPREF0833_RS01645, HMPREF0833_RS08780, dltD, dltA, HMPREF0833_RS01655, pgsA, HMPREF0833_RS08280